Aminobenzoate degradation in Pseudomonas aeruginosa
Subsystem of Pseudomonas_aeruginosa_T6313_SEED_model (liaochen1988/Source_code_for_Pseudomonas_Metabolomics_Paper), a genome-scale metabolic model of Pseudomonas aeruginosa. It holds 7 reactions and 7 genes.
The model file names no subsystems; reactions are grouped by the subsystem or pathway that their identifiers have in BiGG, VMH, KEGG or MetaCyc, so a group may be only a fragment of its pathway.

- NADH + O2 + 2 H+ + ABEE ⇌ H2O + NAD + CO2 + p-Aminophenol in the cytosol_0. 4 aminobenzoate NADH oxygen oxidoreductase 1 hydroxylating decarboxylating (EC 1.14.13.27), encoded by fig|287.6629.peg.986.
- NADPH + O2 + 2 H+ + ABEE ⇌ H2O + NADP + CO2 + p-Aminophenol in the cytosol_0. 4 aminobenzoate NADPH oxygen oxidoreductase 1 hydroxylating decarboxylating (EC 1.14.13.27), encoded by fig|287.6629.peg.986.
- H2O + Benzamide → NH3 + Benzoate in the cytosol_0. Acylamide aminohydrolase (EC 3.5.1.4), encoded by fig|287.6629.peg.1517 or fig|287.6629.peg.1291 or fig|287.6629.peg.1764.
- H2O + DNTP ⇌ H+ + PNP + DETP in the cytosol_0. rxn03721 (EC 3.1.8.1), encoded by fig|287.6629.peg.4251.
- H2O + Paraoxon ⇌ H+ + PNP + Diethylphosphoric acid in the cytosol_0. rxn03837 (EC 3.1.8.1), encoded by fig|287.6629.peg.4251.
- H2O + 4-Nitrophenyl phosphate → Phosphate + PNP in the cytosol_0. 4-Nitrophenyl phosphate phosphohydrolase (EC 3.1.3.1, 3.1.3.2, 3.1.3.41), encoded by fig|287.6629.peg.1843.
- H+ + 4-Hydroxybenzoate ⇌ CO2 + Phenol in the cytosol_0. 4 hydroxybenzoate carboxy lyase phenol forming (EC 4.1.1.61), encoded by fig|287.6629.peg.5916.